DNA replication - Shewanella sp. WE21
KEGG pathway shew03030
Organism: Shewanella sp. WE21 (Prokaryotes > Bacteria > other Gammaproteobacteria > Shewanella)
Derived from the reference map by orthology, which does not show that the pathway is active here.
Class: Genetic Information Processing > Replication and repair

Genes:
CKQ84_17075: DNA polymerase III subunit epsilon [K02342; EC 2.7.7.7]
CKQ84_18580: DNA polymerase III subunit epsilon [K02342; EC 2.7.7.7]
CKQ84_20605: DNA polymerase III subunit epsilon [K02342; EC 2.7.7.7]
CKQ84_00435: DNA polymerase III subunit alpha [K02337; EC 2.7.7.7]
CKQ84_17460: DNA polymerase III subunit gamma/tau [K02343; EC 2.7.7.7]
holB (CKQ84_21145): DNA polymerase III subunit delta' [K02341; EC 2.7.7.7]
holA (CKQ84_13475): DNA polymerase III subunit delta [K02340; EC 2.7.7.7]
CKQ84_14475: DNA polymerase III subunit chi [K02339; EC 2.7.7.7]
CKQ84_07735: DNA polymerase III subunit beta [K02338; EC 2.7.7.7]
CKQ84_11725: replicative DNA helicase [K02314; EC 5.6.2.3]
CKQ84_01845: DNA primase [K02316; EC 2.7.7.101]
CKQ84_11215: single-stranded DNA-binding protein [K03111]
CKQ84_18575: ribonuclease HI [K03469; EC 3.1.26.4]
CKQ84_00440: ribonuclease HII [K03470; EC 3.1.26.4]
CKQ84_07445: DNA polymerase I [K02335; EC 2.7.7.7]
ligA (CKQ84_17035): DNA ligase (NAD(+)) LigA [K01972; EC 6.5.1.2]
